iCN718 strain model 405416.6: Phenylalanine, tyrosine and tryptophan biosynthesis
Organism: Acinetobacter baumannii strain 405416.6
25 reactions and 27 genes.

reaction | equation | compartment | EC | gene rule | PMID
DDPA: 3-deoxy-D-arabino-heptulosonate 7-phosphate synthetase | D-Erythrose 4-phosphate + H2O + Phosphoenolpyruvate -> 2-Dehydro-3-deoxy-D-arabino-heptonate 7-phosphate + Phosphate | cytosol | 2.5.1.54 | ABAYE1658 or ABAYE1989 | -
DHQS: 3-dehydroquinate synthase | 2-Dehydro-3-deoxy-D-arabino-heptonate 7-phosphate -> 3-Dehydroquinate + Phosphate | cytosol | 4.2.3.4 | ABAYE0296 | -
DHQTi: 3-dehydroquinate dehydratase, irreversible | 3-Dehydroquinate <-> 3-Dehydroshikimate + H2O | cytosol | 4.2.1.10 | ABAYE1539 or ABAYE1682 | -
SHK3Dr: Shikimate dehydrogenase | 3-Dehydroshikimate + H+ + NADPH -> NADP+ + Shikimate | cytosol | 1.1.1.25, 1.1.1.282 | ABAYE0377 | -
SHKK: Shikimate kinase | ATP C10H12N5O13P3 + Shikimate -> ADP C10H12N5O10P2 + H+ + Shikimate 5-phosphate | cytosol | 2.7.1.71 | ABAYE0295 | -
PSCVT: 3-phosphoshikimate 1-carboxyvinyltransferase | Phosphoenolpyruvate + Shikimate 5-phosphate -> 5-O-(1-Carboxyvinyl)-3-phosphoshikimate + Phosphate | cytosol | 2.5.1.19 | ABAYE1207 | -
CHORS: Chorismate synthase | 5-O-(1-Carboxyvinyl)-3-phosphoshikimate -> Chorismate + Phosphate | cytosol | 4.2.3.5 | ABAYE1953 | -
ANS: Anthranilate synthase | Chorismate + L-Glutamine -> Anthranilate + L-Glutamate + H+ + Pyruvate | cytosol | 4.1.3.27 | ABAYE1123 or ABAYE3497 | -
ANPRT: Anthranilate phosphoribosyltransferase | Anthranilate + 5-Phospho-alpha-D-ribose 1-diphosphate -> Diphosphate + N-(5-Phospho-D-ribosyl)anthranilate | cytosol | 2.4.2.18 | ABAYE1119 | -
PRAIi: Phosphoribosylanthranilate isomerase (irreversible) | N-(5-Phospho-D-ribosyl)anthranilate -> 1-(2-Carboxyphenylamino)-1-deoxy-D-ribulose 5-phosphate | cytosol | 5.3.1.24 | ABAYE0607 | -
IGPS: Indole-3-glycerol-phosphate synthase | 1-(2-Carboxyphenylamino)-1-deoxy-D-ribulose 5-phosphate + H+ -> C'-(3-Indolyl)-glycerol 3-phosphate + CO2 + H2O | cytosol | 4.1.1.48 | ABAYE1118 | -
TRPS1: Tryptophan synthase (indoleglycerol phosphate) | C'-(3-Indolyl)-glycerol 3-phosphate + L-Serine -> Glyceraldehyde 3-phosphate + H2O + L-Tryptophan | cytosol | 4.2.1.20 | ABAYE0608 or ABAYE0613 or ABAYE1955 | -
TRPS3: Tryptophan synthase (indoleglycerol phosphate) | C'-(3-Indolyl)-glycerol 3-phosphate <-> Glyceraldehyde 3-phosphate + Indole | cytosol | 4.1.2.8, 4.2.1.20 | ABAYE0613 | -
TRPS2: Tryptophan synthase (indole) | Indole + L-Serine -> H2O + L-Tryptophan | cytosol | 4.2.1.122, 4.2.1.20 | ABAYE0608 or ABAYE1955 | -
TYRTAi: Tyrosine transaminase  irreversible | 3-(4-Hydroxyphenyl)pyruvate + L-Glutamate -> 2-Oxoglutarate + L-Tyrosine | cytosol | 2.6.1.1, 2.6.1.5, 2.6.1.57 | ABAYE0951 or ABAYE3130 or ABAYE3795 | -
TYRTRS: Tyrosyl-tRNA synthetase | ATP C10H12N5O13P3 + TRNA(Tyr) + L-Tyrosine -> AMP C10H12N5O7P + Diphosphate + L-Tyrosyl-tRNA(Tyr) | cytosol | 6.1.1.1 | ABAYE0014 | -
ANS2: Anthranilate synthase 2 | Chorismate + Ammonium -> Anthranilate + H2O + H+ + Pyruvate | cytosol | 4.1.3.27 | ABAYE1123 or ABAYE3497 | -
CHORM: Chorismate mutase | Chorismate <-> Prephenate | cytosol | 5.4.99.5 | ABAYE1206 or ABAYE1477 | -
PPNDH: Prephenate dehydratase | H+ + Prephenate -> CO2 + H2O + Phenylpyruvate | cytosol | 4.2.1.51, 4.2.1.91 | ABAYE1206 | -
PPND: Prephenate dehydrogenase | NAD+ + Prephenate -> 3-(4-Hydroxyphenyl)pyruvate + CO2 + NADH | cytosol | 1.3.1.12 | ABAYE1207 | -
QSDH | Pyrroloquinoline-quinone + Shikimate <-> 3-Dehydroshikimate + 2 H+ + Reduced pyrroloquinoline-quinone | cytosol | - | ABAYE1685 | -
Q3DHS | 3-Dehydroshikimate <-> 3,4-Dihydroxybenzoate | cytosol | - | ABAYE1683 | -
QUIDH: Quinate dehydrogenase  pyrroloquinoline quinone | Pyrroloquinoline-quinone + Quinate <-> 3-Dehydroquinate + Reduced pyrroloquinoline-quinone | cytosol | 1.1.5.8, 1.1.99.25 | ABAYE1685 | -
AROH: L-Arogenate hydro-lyase | L-Arogenate -> CO2 + H2O + L-Phenylalanine | cytosol | 4.2.1.51, 4.2.1.91 | ABAYE1206 | -
PHETRS: Phenylalanyl-tRNA synthetase | ATP C10H12N5O13P3 + L-Phenylalanine + TRNA(Phe) -> AMP C10H12N5O7P + L-Phenylalanyl-tRNA(Phe) + Diphosphate | cytosol | 6.1.1.20 | ABAYE3159 and ABAYE3160 | -